Lactobacillus rhamnosus strain Lrh6 (Tjmoutinho/Lactobacillus): Fatty acid biosynthesis
Organism: Lacticaseibacillus rhamnosus
12 reactions and 5 genes.
The model file names no subsystems; reactions are grouped by the subsystem or pathway that their identifiers have in BiGG, VMH, KEGG or MetaCyc, so a group may be only a fragment of its pathway.

1. [Acyl-carrier-protein] acetyltransferase
   CoA + H+ + hexadecanoyl-acp <=> Palmitoyl-CoA + ACP  (cytosol)
   Genes: 47715_._153_._peg_._604

2. Malonyl-CoA:[acyl-carrier-protein] S-malonyltransferase, EC 2.3.1.39, 2.3.1.85, 2.3.1.86
   H+ + Malonyl-CoA + ACP <=> CoA + Malonyl-acyl-carrierprotein-  (cytosol)
   Genes: 47715_._153_._peg_._604

3. butyryl-[acyl-carrier protein]:malonyl-[acyl-carrier-protein] C-acyltransferase (decarboxylating), EC 2.3.1.179, 2.3.1.180, 2.3.1.41
   Butyryl-ACP + Malonyl-acyl-carrierprotein- => CO2 + 3-Oxohexanoyl-[acp] + ACP  (cytosol)
   Genes: 47715_._153_._peg_._602 and 47715_._153_._peg_._607

4. acetyl-CoA:[acyl-carrier-protein] S-acetyltransferase, EC 2.3.1.179, 2.3.1.180, 2.3.1.38
   Acetyl-CoA + ACP <=> CoA + Acetyl-ACP  (cytosol)
   Genes: 47715_._153_._peg_._602 and 47715_._153_._peg_._607

5. Acyl-[acyl-carrier-protein]:malonyl-[acyl-carrier-protein] C-acyltransferase (decarboxylating), EC 2.3.1.179, 2.3.1.180, 2.3.1.41
   Malonyl-acyl-carrierprotein- + Acetyl-ACP => CO2 + Acetoacetyl-ACP + ACP  (cytosol)
   Genes: 47715_._153_._peg_._602 and 47715_._153_._peg_._607

6. hexanoyl-[acyl-carrier protein]:malonyl-[acyl-carrier-protein] C-acyltransferase (decarboxylating), EC 2.3.1.179, 2.3.1.180, 2.3.1.41
   H+ + Hexanoyl-ACP + Malonyl-acyl-carrierprotein- => CO2 + 3-oxooctanoyl-acp + ACP  (cytosol)
   Genes: 47715_._153_._peg_._602 and 47715_._153_._peg_._607

7. Decanoyl-[acyl-carrier protein]:malonyl-[acyl-carrier-protein] C-acyltransferase (decarboxylating), EC 2.3.1.179, 2.3.1.180, 2.3.1.41
   Decanoyl-ACP + Malonyl-acyl-carrierprotein- => CO2 + 3-oxododecanoyl-acp + ACP  (cytosol)
   Genes: 47715_._153_._peg_._602 and 47715_._153_._peg_._607

8. dodecanoyl-[acyl-carrier-protein]:malonyl-[acyl-carrier-protein] C-acyltransferase (decarboxylating), EC 2.3.1.179, 2.3.1.180, 2.3.1.41
   Dodecanoyl-ACP + Malonyl-acyl-carrierprotein- => CO2 + 3-oxotetradecanoyl-acp + ACP  (cytosol)
   Genes: 47715_._153_._peg_._602 and 47715_._153_._peg_._607

9. Tetradecanoyl-[acyl-carrier protein]:malonyl-[acyl-carrier-protein] C-acyltransferase (decarboxylating), EC 2.3.1.179, 2.3.1.180, 2.3.1.41
   Myristoyl-ACP + Malonyl-acyl-carrierprotein- => CO2 + 3-oxohexadecanoyl-acp + ACP  (cytosol)
   Genes: 47715_._153_._peg_._602 and 47715_._153_._peg_._607

10. Octanoyl-[acyl-carrier protein]:malonyl-[acyl-carrier-protein] C-acyltransferase (decarboxylating), EC 2.3.1.179, 2.3.1.180, 2.3.1.41
   Octanoyl-ACP + Malonyl-acyl-carrierprotein- => CO2 + 3-oxodecanoyl-acp + ACP  (cytosol)
   Genes: 47715_._153_._peg_._602 and 47715_._153_._peg_._607

11. Palmitate:CoA ligase (AMP-forming), EC 6.2.1.3
   ATP + CoA + Palmitate => PPi + AMP + H+ + Palmitoyl-CoA  (cytosol)
   Genes: 47715_._153_._peg_._1679

12. Acetyl-CoA:carbon-dioxide ligase (ADP-forming), EC 6.4.1.2
   ATP + Acetyl-CoA + H2CO3 <=> ADP + Phosphate + H+ + Malonyl-CoA  (cytosol)
   Genes: 47715_._153_._peg_._814